Folate biosynthesis in Enterococcus hirae
Subsystem of 1354.41 (emmamglass/PATHGENN), a genome-scale metabolic model of Enterococcus hirae. It holds 6 reactions and 4 genes.
The model file names no subsystems; reactions are grouped by the subsystem or pathway that their identifiers have in BiGG, VMH, KEGG or MetaCyc, so a group may be only a fragment of its pathway.
Identifiers like ehr:EHR_07765 are KEGG genes, often of other species, which seem to stand in for this genome's matching genes.

1. 7,8-dihydrofolate synthetase (rxn19488_c), EC 6.3.2.12, 6.3.2.17
   Dihydropteroate + ATP + L-Glutamate => ADP + Phosphate + H+ + Dihydrofolate  (cytosol)
   Genes: ehr:EHR_07765

2. Molybdenum Cofactor Biosynthesis Protein 1 (rxn24829_c), EC 4.1.99.18
   H2O + GTP => 8-amino-2,12,12-trihydroxy-4,4a,5a,6,9,10,11,11a,12,12a-decahydro-[1,3,2]dioxaphosphinino[4',5':5,6]pyrano[3,2-g]pteridine 2-oxide + PPi + H+  (cytosol)
   Genes: asul:DFR86_09155 or mtuh:I917_06110

3. Gtp 8,9-Hydrolase (rxn00302_c), EC 3.5.4.16
   H2O + GTP => Formamidopyrimidine nucleoside triphosphate + H+  (cytosol)
   Genes: fhw:RN87_10640

4. Formamidopyrimidine Nucleoside Triphosphate Amidohydrolase (rxn03419_c), EC 3.5.4.16
   H2O + Formamidopyrimidine nucleoside triphosphate <=> 2,5-Diaminopyrimidine nucleoside triphosphate + Formate + H+  (cytosol)
   Genes: fhw:RN87_10640

5. 2,5-Diaminopyrimidine Nucleoside Triphosphate Mutase (rxn03421_c), EC 3.5.4.16
   2,5-Diaminopyrimidine nucleoside triphosphate <=> 2,5-Diamino-6-(5'-triphosphoryl-3',4'-trihydroxy-2'-oxopentyl)- amino-4-oxopyrimidine  (cytosol)
   Genes: fhw:RN87_10640

6. 2-Amino-4-Hydroxy-6-(Erythro-1,2,3-Trihydroxypropyl) Dihydropteridine Triphosphate Hydrolase (rxn03174_c), EC 3.5.4.16
   2,5-Diamino-6-(5'-triphosphoryl-3',4'-trihydroxy-2'-oxopentyl)- amino-4-oxopyrimidine => 7,8-Dihydroneopterin 3'-triphosphate + H2O  (cytosol)
   Genes: fhw:RN87_10640